One subsystem of AGORA2 Escherichia coli TW00353, a genome-scale metabolic model of Escherichia coli TW00353, version 2.01: 29 reactions and 28 genes.

1. acyl-CoA dehydrogenase (Isobutiryl-CoA), EC 1.3.8.1
   2 isobutyryl-CoA(4-) + O2 -> 2 2-Methylprop-2-enoyl-CoA + 2 H2O  (cytosol)
   Genes: BD92_RS21185

2. dihydroxy-acid dehydratase (2,3-dihydroxy-3-methylbutanoate), EC 4.2.1.9
   (R)-2,3-Dihydroxy-3-methylbutanoate -> 3-methyl-2-oxobutanoate + H2O  (cytosol)
   Genes: 1005564.3.4294.peg

3. 3-methyl-2-oxobutanoate synthase, EC 2.3.3.13, 4.1.3.12
   3-Carboxy-3-hydroxy-4-methylpentanoate + CoA + H+ <-> 3-methyl-2-oxobutanoate + Acetyl-CoA + H2O  (cytosol)
   Genes: 1005564.3.238.peg

4. Valine Transaminase, EC 2.6.1.42, 2.6.1.6
   2-Oxoglutarate + L-valine <-> 3-methyl-2-oxobutanoate + L-glutamate  (cytosol)
   Genes: 1005564.3.4293_18.peg

5. Valine-pyruvate aminotransferase, reversible, EC 2.6.1.66
   Pyruvate + L-valine <-> 3-methyl-2-oxobutanoate + L-alanine  (cytosol)
   Genes: 1005564.3.4039.peg

6. Isoleucine Transaminase, EC 2.6.1.42
   2-Oxoglutarate + L-isoleucine <-> 3-methyl-2-oxopentanoate + L-glutamate  (cytosol)
   Genes: 1005564.3.4293_18.peg

7. 2-oxoisovalerate dehydrogenase (acylating; 3-methyl-2-oxopentanoate), EC 1.2.1.25
   3-methyl-2-oxopentanoate + CoA + NAD+ -> 2-methylbutanoyl-CoA(4-) + CO2 + NADH  (cytosol)

8. (S)-2-methylbutanoyl-CoA:oxygen 2,3-oxidoreductase, EC 1.3.8.1
   2 2-methylbutanoyl-CoA(4-) + O2 -> 2 2-methylcrotonoyl-CoA(4-) + 2 H2O  (cytosol)
   Genes: BD92_RS21185

9. Leucine Transaminase, EC 2.6.1.42, 2.6.1.6, 2.6.1.67
   2-Oxoglutarate + L-leucine <-> 4-methyl-2-oxopentanoate + L-glutamate  (cytosol)
   Genes: 1005564.3.4293_18.peg

10. 2-oxoisovalerate dehydrogenase (acylating; 4-methyl-2-oxopentaoate), EC 1.2.1.25
   4-methyl-2-oxopentanoate + CoA + NAD+ <-> CO2 + Isovaleryl-CoA + NADH  (cytosol)

11. 3 hydroxyisobutyrate dehydrogenase, EC 1.1.1.31
   3-hydroxy-2-methylpropanoate + NAD+ -> 2-methyl-3-oxopropanoate + H+ + NADH  (cytosol)
   Genes: BD92_RS10590 or BD92_RS03075

12. (2R,3S)-3-methylmalate:NAD+ oxidoreductase
   D-erythro-3-Methylmalate + NAD+ -> 2-Oxobutanoate + CO2 + NADH  (cytosol)
   Genes: 1005564.3.237.peg

13. (S)-2-Aceto-2-hydroxybutanoate pyruvate-lyase (carboxylating), EC 2.2.1.6
   2-Oxobutanoate + Hydroxy ethyl Thiamin diphosphate <-> (S)-2-Aceto-2-hydroxybutanoate + Thiamine diphosphate  (cytosol)
   Genes: 1005564.3.242_6.peg or 1005564.3.243_7.peg or 1005564.3.4200_7.peg or 1005564.3.4201_6.peg or 1005564.3.4291_6.peg or 1005564.3.4292_7.peg

14. (S)-2-Aceto-2-hydroxybutanoate isomerase, EC 1.1.1.86, 5.4.99.3
   (S)-2-Aceto-2-hydroxybutanoate <-> (R)-3-Hydroxy-3-methyl-2-oxopentanoate  (cytosol)
   Genes: BD92_RS03410

15. (R)-2,3-Dihydroxy-3-methylpentanoate:NADP+ oxidoreductase, EC 1.1.1.86
   (R)-2,3-Dihydroxy-3-methylpentanoate + NADP+ <-> (R)-3-Hydroxy-3-methyl-2-oxopentanoate + H+ + NADPH  (cytosol)
   Genes: BD92_RS03410

16. ketol-acid reductoisomerase (2-Acetolactate), EC 1.1.1.86
   (S)-2-Aceto-2-hydroxybutanoate + H+ + NADPH <-> (R)-2,3-Dihydroxy-3-methylpentanoate + NADP+  (cytosol)
   Genes: 1005564.3.4297.peg

17. Dihydroxy-acid dehydratase (2,3-dihydroxy-3-methylpentanoate), EC 4.2.1.9
   (R)-2,3-Dihydroxy-3-methylpentanoate -> 3-methyl-2-oxopentanoate + H2O  (cytosol)
   Genes: 1005564.3.4294.peg

18. pyruvatethiamin diphosphate acetaldehydetransferase, EC 2.2.1.6
   H+ + Pyruvate + Thiamine diphosphate -> CO2 + Hydroxy ethyl Thiamin diphosphate  (cytosol)
   Genes: ((BD92_RS22090 or BD92_RS03860 or BD92_RS03440) and (BD92_RS22085 or BD92_RS03865 or BD92_RS03435)) or BD92_RS21920

19. 2-Acetolactate pyruvate-lyase (carboxylating), EC 2.2.1.6
   (S)-2-Acetolactate + Thiamine diphosphate <-> Hydroxy ethyl Thiamin diphosphate + Pyruvate  (cytosol)
   Genes: 1005564.3.242_6.peg or 1005564.3.243_7.peg or 1005564.3.4200_7.peg or 1005564.3.4201_6.peg or 1005564.3.4291_6.peg or 1005564.3.4292_7.peg

20. Lipoamide synthase, EC 1.2.4.1
   S-Acetyldihydrolipoamide + Thiamine diphosphate -> Hydroxy ethyl Thiamin diphosphate + lipoamide  (cytosol)
   Genes: BD92_RS21920

21. 3-isopropylmalate dehydrogenase (EC 1.1.1.85)
   3-Carboxy-2-hydroxy-4-methylpentanoate + NAD+ <-> 3-Carboxy-4-methyl-2-oxopentanoate + H+ + NADH  (cytosol)
   Genes: 1005564.3.237.peg

22. 2-Oxo-4-methyl-3-carboxypentanoate decarboxylation, EC 1.1.1.85
   3-Carboxy-4-methyl-2-oxopentanoate + H+ -> 4-methyl-2-oxopentanoate + CO2  (cytosol)

23. 3-isopropylmalate dehydratase, EC 4.2.1.33
   3-Carboxy-2-hydroxy-4-methylpentanoate <-> 2-Isopropylmaleate + H2O  (cytosol)
   Genes: 1005564.3.235_16.peg or 1005564.3.236_15.peg

24. 2-isopropylmalate hydratase, EC 4.2.1.33
   2-Isopropylmaleate + H2O <-> 3-Carboxy-3-hydroxy-4-methylpentanoate  (cytosol)
   Genes: 1005564.3.235_16.peg or 1005564.3.236_15.peg

25. ketol-acid reductoisomerase (2,3-dihydroxy-3-methylbutanoate), EC 1.1.1.86
   (R)-2,3-Dihydroxy-3-methylbutanoate + NADP+ <-> (S)-2-Acetolactate + H+ + NADPH  (cytosol)
   Genes: 1005564.3.4297.peg

26. (S)-2-Acetolactate isomerase, EC 5.4.99.3, 1.1.1.86
   (S)-2-Acetolactate <-> 2-Oxo-3-hydroxyisovalerate  (cytosol)
   Genes: 1005564.3.4297.peg

27. ketol-acid reductoisomerase (2,3-dihydroxy-3-methylbutanoate), EC 1.1.1.86
   (R)-2,3-Dihydroxy-3-methylbutanoate + NADP+ <-> 2-Oxo-3-hydroxyisovalerate + H+ + NADPH  (cytosol)
   Genes: 1005564.3.4297.peg

28. 2-Methylacetyl-CoA thiolase, EC 2.3.1.16
   2-methylacetoacetyl-CoA(4-) + CoA -> Acetyl-CoA + Propanoyl-CoA  (cytosol)
   Genes: BD92_RS10585 or BD92_RS03080

29. Methylmalonyl Coenzyme A Decarboxylase, EC 4.1.1.9
   H+ + (S)-methylmalonyl-CoA(5-) -> CO2 + Propanoyl-CoA  (cytosol)
   Genes: BD92_RS07960

Genes: BD92_RS03410, 1005564.3.238.peg, 1005564.3.242_6.peg, 1005564.3.243_7.peg, 1005564.3.4200_7.peg, 1005564.3.4201_6.peg, 1005564.3.4291_6.peg, 1005564.3.4292_7.peg, BD92_RS22090, BD92_RS03860, BD92_RS03440, BD92_RS22085, BD92_RS03865, BD92_RS03435, BD92_RS21920, BD92_RS21185, 1005564.3.4297.peg, 1005564.3.4294.peg, BD92_RS10590, BD92_RS03075, 1005564.3.4293_18.peg, 1005564.3.237.peg, 1005564.3.235_16.peg, 1005564.3.236_15.peg, BD92_RS10585, BD92_RS03080, BD92_RS07960, 1005564.3.4039.peg

Subsystem: Valine, leucine, and isoleucine metabolism